Pathway: Degradation of aromatic compounds - Clostridium isatidis
KEGG pathway cia01220
Organism: Clostridium isatidis (Prokaryotes > Bacteria > Clostridia > Clostridium)
Derived from the reference map by orthology, which does not show that the pathway is active here.
Class: Pathway map

## Reactions
  Acetaldehyde => Acetyl-CoA. Acetaldehyde + CoA + NAD+ <=> Acetyl-CoA + NADH + H+ (R00228, EC 1.2.1.10). Catalysed by acetaldehyde dehydrogenase / alcohol dehydrogenase: BEN51_05880.
  Phenol => 4-Hydroxybenzoate. 4-Hydroxybenzoate <=> Phenol + CO2 (R01238, EC 4.1.1.61). Catalysed by flavin prenyltransferase: BEN51_10470.
  1-Hydroxymethylnaphthalene => 1-Naphthaldehyde. 1-Hydroxymethylnaphthalene + NAD+ <=> 1-Naphthaldehyde + NADH + H+ (R06917, EC 1.1.1.1). Catalysed by acetaldehyde dehydrogenase / alcohol dehydrogenase: BEN51_05880.
  (2-Naphthyl)methanol => 2-Naphthaldehyde. (2-Naphthyl)methanol + NAD+ <=> 2-Naphthaldehyde + NADH + H+ (R06927, EC 1.1.1.1). Catalysed by acetaldehyde dehydrogenase / alcohol dehydrogenase: BEN51_05880.
